1D-myo-inositol hexakisphosphate biosynthesis V (from Ins(1,3,4)P3) in Thalassiosira pseudonana
Subsystem of 16bestgem Thalassiosira pseudonana, a genome-scale metabolic model of Thalassiosira pseudonana. It holds 5 reactions and 5 genes.

reaction | equation | compartment | EC | gene rule | PMID
2.7.1.133-RXN: ATP:1D-myo-inositol-1,3,4-trisphosphate 6-phosphotransferase | D-myo-inositol (1,3,4)-trisphosphate + ATP => H+ + D-myo-inositol (1,3,4,6)-tetrakisphosphate + ADP | cytosol | - | (THAPSDRAFT_261937) or (THAPS_263193) | -
2.7.1.140-RXN: ATP:1D-myo-inositol-1,3,4,6-tetrakisphosphate 5-phosphotransferase | D-myo-inositol (1,3,4,6)-tetrakisphosphate + ATP => H+ + D-myo-inositol 1,3,4,5,6-pentakisphosphate + ADP | cytosol | - | THAPSDRAFT_8726 | -
RXN-7163: ATP:1D-myo-inositol 1,3,4,5,6-pentakisphosphate 2-phosphotransferase | ATP + D-myo-inositol 1,3,4,5,6-pentakisphosphate => ADP + H+ + phytate | cytosol | - | (THAPSDRAFT_21706) or (THAPSDRAFT_21532) | -
2.7.1.139-RXN: ATP:1D-myo-inositol-1,3,4-trisphosphate 5-phosphotransferase | D-myo-inositol (1,3,4)-trisphosphate + ATP <=> H+ + D-myo-inositol (1,3,4,5)-tetrakisphosphate + ADP | cytosol | - | (THAPSDRAFT_261937) or (THAPS_263193) | -
RXN-7184: inositol-1,3,4,5-triphosphate 6-kinase, nucleus | D-myo-inositol (1,3,4,5)-tetrakisphosphate + ATP => H+ + D-myo-inositol 1,3,4,5,6-pentakisphosphate + ADP | cytosol | - | THAPSDRAFT_8726 | -